One subsystem of AGORA2 Edwardsiella tarda C07 087, a genome-scale metabolic model of Edwardsiella tarda C07 087, version 2.01: 25 reactions and 42 genes.

1. Deoxyribokinase, EC 2.7.1.15
   ATP + 2-deoxy-D-ribose => 2-deoxy-D-ribose 5-phosphate(2-) + ADP + H+  (cytosol)
   Genes: ETAC_RS16995 or ETAC_RS08315 or rbsK [WP_012848815.1] or rbsK [WP_012850306.1] or L1P05_RS08730 [WP_012848643.1] or ETAC_RS09055

2. 2-Deoxy-D-ribose-5-phosphate acetaldehyde-lyase, EC 4.1.2.4
   2-deoxy-D-ribose 5-phosphate(2-) <=> Acetaldehyde + Glyceraldehyde 3-phosphate  (cytosol)
   Genes: ETAC_RS02410

3. 2-dehydro-3-deoxy-D-gluconate-6-phosphate, EC 4.1.2.14
   2-Dehydro-3-deoxy-D-gluconate 6-phosphate <=> Glyceraldehyde 3-phosphate + Pyruvate  (cytosol)
   Genes: ETAC_RS06850 and ETAC_RS06850

4. Transaldolase, EC 2.2.1.2
   Glyceraldehyde 3-phosphate + Sedoheptulose 7-phosphate <=> D-Erythrose 4-phosphate + D-Fructose 6-phosphate  (cytosol)
   Genes: (ETAC_RS02835 or ETAC_RS02060 or WP_015460919.1) or L1P05_RS00655 [WP_012847012.1]

5. Sedoheptulose 1,7-bisphosphate D-glyceraldehyde-3-phosphate-lyase, EC 4.1.2.13
   Sedoheptulose 1,7-bisphosphate <=> Dihydroxyacetone phosphate + D-Erythrose 4-phosphate  (cytosol)
   Genes: ETAC_RS14275

6. Transketolase, EC 2.2.1.1
   D-Erythrose 4-phosphate + D-xylulose 5-phosphate(2-) <=> D-Fructose 6-phosphate + Glyceraldehyde 3-phosphate  (cytosol)
   Genes: ETAC_RS14290 or tkt [WP_012849781.1]

7. D-xylulose-5-phosphate:thiamin diphosphate glycolaldehydetransferase
   H+ + Thiamine diphosphate + D-xylulose 5-phosphate(2-) <=> alpha,beta-Dihydroxyethyl-ThDP + Glyceraldehyde 3-phosphate  (cytosol)
   Genes: dxs [WP_012847843.1]

8. Transketolase, EC 2.2.1.1
   alpha-D-Ribose 5-phosphate + D-xylulose 5-phosphate(2-) <=> Glyceraldehyde 3-phosphate + Sedoheptulose 7-phosphate  (cytosol)
   Genes: tkt [WP_012849781.1] or ETAC_RS14290

9. ATPSedoheptulose 7-phosphate 1-phosphotransferase, EC 2.7.1.11
   ATP + Sedoheptulose 7-phosphate => ADP + H+ + Sedoheptulose 1,7-bisphosphate  (cytosol)
   Genes: ETAC_RS16435

10. 2-Deoxy-D-Ribose 1-Phosphate 1, 5-Phosphomutase Ec:5.4.2.7
   2-Deoxy-D-ribose 1-phosphate <=> 2-deoxy-D-ribose 5-phosphate(2-)  (cytosol)
   Genes: (ETAC_RS02420 or deoB [WP_012847360.1]) or ETAC_RS01465

11. beta-D-Glucose-6-phosphateNADP+ 1-oxoreductase, EC 1.1.1.49
   beta-D-glucose 6-phosphate + NADP+ <=> 6-phospho-D-glucono-1,5-lactone + H+ + NADPH  (cytosol)
   Genes: ETAC_RS06835 or zwf [WP_012848302.1]

12. 6-Phosphogluconolactonase, EC 3.1.1.31
   6-phospho-D-glucono-1,5-lactone + H2O => 6-Phospho-D-gluconate + H+  (cytosol)
   Genes: ETAC_RS06840 or pgl [WP_012848303.1]

13. 6-phosphogluconate dehydratase, EC 4.2.1.12
   6-Phospho-D-gluconate => 2-Dehydro-3-deoxy-D-gluconate 6-phosphate + H2O  (cytosol)
   Genes: edd [WP_012848304.1] or ETAC_RS06845

14. Phosphogluconate Dehydrogenase, EC 1.1.1.351, 1.1.1.44
   6-Phospho-D-gluconate + NADP+ => CO2 + NADPH + D-ribulose 5-phosphate(2-)  (cytosol)
   Genes: ETAC_RS05785

15. Ribulose 5-Phosphate 3-Epimerase, EC 5.1.3.1
   D-ribulose 5-phosphate(2-) <=> D-xylulose 5-phosphate(2-)  (cytosol)
   Genes: rpe [WP_012850057.1] or ETAC_RS15600

16. Ribose-5-Phosphate Isomerase, EC 5.3.1.6
   alpha-D-Ribose 5-phosphate <=> D-ribulose 5-phosphate(2-)  (cytosol)
   Genes: (ETAC_RS14250 or rpiA [WP_012849772.1]) or (ETAC_RS05375 or WP_015461182.1)

17. phosphogluconate dehydrogenase, NAD-dependent
   6-Phospho-D-gluconate + NAD+ => CO2 + NADH + D-ribulose 5-phosphate(2-)  (cytosol)
   Genes: ETAC_RS05785

18. glucose 6-phosphate dehydrogenase
   D-Glucose 6-phosphate + NADP+ => 6-phospho-D-glucono-1,5-lactone + H+ + NADPH  (cytosol)
   Genes: ETAC_RS06835 or zwf [WP_012848302.1]

19. gluconokinase, EC 2.7.1.12
   ATP + D-gluconate => 6-Phospho-D-gluconate + ADP + H+  (cytosol)
   Genes: (ETAC_RS00535 or gntK [WP_012847015.1]) or (ETAC_RS00535 or gntK [WP_012847015.1])

20. ATP:Sedoheptulose 1-Phosphotransferase, EC 2.7.1.3
   Sedoheptulose + ATP <=> Sedoheptulose 1-phosphate + ADP + H+  (cytosol)
   Genes: ETAC_RS00705

21. Phosphopentomutase, EC 5.4.2.-, 5.4.2.2, 5.4.2.7
   alpha-D-Ribose 1-phosphate <=> alpha-D-Ribose 5-phosphate  (cytosol)
   Genes: (deoB [WP_012847360.1] or ETAC_RS02420) or ETAC_RS01465

22. Phosphoribosylpyrophosphate Synthetase, EC 2.7.6.1
   ATP + alpha-D-Ribose 5-phosphate <=> AMP + H+ + 5-Phospho-alpha-D-ribose 1-diphosphate  (cytosol)
   Genes: (ETAC_RS06605 or prs [WP_005293094.1]) or relA [WP_012849541.1]

23. Ribokinase, EC 2.7.1.15
   ATP + D-ribose => ADP + H+ + alpha-D-Ribose 5-phosphate  (cytosol)
   Genes: rbsK [WP_012848815.1] or ETAC_RS16995 or ETAC_RS08315 or rbsK [WP_012850306.1] or ETAC_RS09055 or L1P05_RS08730 [WP_012848643.1]

24. D-Ribulokinase, EC 2.7.1.47
   ATP + D-ribulose => ADP + H+ + D-ribulose 5-phosphate(2-)  (cytosol)
   Genes: L1P05_RS16155 [WP_012850158.1] or ETAC_RS16100 or (ETAC_RS05075 or thiM [WP_012847922.1])

25. L-ribulokinase (L-ribulose), EC 2.7.1.16
   ATP + L-Ribulose => ADP + H+ + L-Ribulose 5-phosphate  (cytosol)
   Genes: L1P05_RS16155 [WP_012850158.1]

Genes: ETAC_RS16995, ETAC_RS08315, rbsK, L1P05_RS08730, ETAC_RS09055, ETAC_RS02410, ETAC_RS06850, edd, ETAC_RS06845, ETAC_RS14275, ETAC_RS06835, zwf, ETAC_RS05785, ETAC_RS00535, gntK, ETAC_RS00705, ETAC_RS16435, ETAC_RS06840, pgl, deoB, ETAC_RS02420, ETAC_RS01465, ETAC_RS06605, prs, relA, L1P05_RS16155, ETAC_RS16100, ETAC_RS05075, thiM, rpe, ETAC_RS15600, ETAC_RS14250, rpiA, ETAC_RS05375, WP_015461182.1, ETAC_RS02835, ETAC_RS02060, WP_015460919.1, L1P05_RS00655, dxs, tkt, ETAC_RS14290

Subsystem: Pentose phosphate pathway